A KEGG organism pathway
Organism: Corynebacterium silvaticum (Prokaryotes > Bacteria > Actinomycetota > Corynebacterium)
Derived from the reference map by orthology, which does not show that the pathway is active here.

## Reactions
  1-Hydroxymethylnaphthalene => 1-Naphthaldehyde. 1-Hydroxymethylnaphthalene + NAD+ <=> 1-Naphthaldehyde + NADH + H+ (R06917, EC 1.1.1.1). Catalysed by alcohol dehydrogenase, propanol-preferring: CBE74_10820.
  (2-Naphthyl)methanol => 2-Naphthaldehyde. (2-Naphthyl)methanol + NAD+ <=> 2-Naphthaldehyde + NADH + H+ (R06927, EC 1.1.1.1). Catalysed by alcohol dehydrogenase, propanol-preferring: CBE74_10820.

This pathway is Degradation of aromatic compounds - Corynebacterium silvaticum.
KEGG pathway csil01220
Class: Pathway map

Microorganisms are known to be capable of degrading diverse chemical substances including man-made chemicals in the environment that are mostly aromatic compounds. This diagram illustrates combination patterns of reaction modules for biodegradation of aromatic compounds, consisting of three main types of ring dihydroxylation modules, followed by meta- or ortho-cleavage modules, together with an optional preprocessing module for converting methyl group to carboxyl group on the aromatic ring.
